De Novo Triacylglycerol Biosynthesis TG(14:1(9Z)/20:4(5Z,8Z,11Z,14Z)/22:6(4Z,7Z,10Z,13Z,16Z,19Z)) (SMP0020999, PW021874)

Organism: Homo sapiens
Category: Metabolic

Summary:
A triglyceride (TG, triacylglycerol, TAG, or triacylglyceride) is an ester derived from glycerol and three fatty acids. Triglycerides are the main constituents of body fat in humans and other animals, as well as vegetable fat. They are also present in the blood to enable the bidirectional transference of adipose fat and blood glucose from the liver, and are a major component of human skin oils. (Wikipedia) De novo biosynthesis of triglycerides is also known as the phosphatidic acid pathway, and it is mainly associated with the liver and adipose tissue. All membrane-localized enzymes are coloured dark green in the image. First, dihydroxyacetone phosphate (or glycerone phosphate) from glycolysis is used by the cytosolic enzyme glycerol-3-phosphate dehydrogenase [NAD(+)] to synthesize sn-glycerol 3-phosphate. Second, the mitochondrial outer membrane enzyme glycerol-3-phosphate acyltransferase esterifies an acyl-group to the sn-1 position of sn-glycerol 3-phosphate to form 1-acyl-sn-glycerol 3-phosphate (lysophosphatidic acid or LPA). The next three steps are localized to the endoplasmic reticulum membrane. The enzyme 1-acyl-sn-glycerol-3-phosphate acyltransferase converts LPA into phosphatidic acid (1,2-diacyl-sn-glycerol 3-phosphate) by esterifying an acyl-group to the sn-2 position of the glycerol backbone. Next, magnesium-dependent phosphatidate phosphatase catalyzes the conversion of phosphatidic acid into diacylglycerol. Last, the enzyme diacylglycerol O-acyltransferase synthesizes triacylglycerol from diacylglycerol and a fatty acyl-CoA.

Proteins:
Glycerol-3-phosphate acyltransferase 1, mitochondrial (GPAM, Q9HCL2); Glycerol-3-phosphate dehydrogenase [NAD(+)], cytoplasmic (GPD1, P21695); 1-acyl-sn-glycerol-3-phosphate acyltransferase alpha (AGPAT1, Q99943); Diacylglycerol O-acyltransferase 1 (DGAT1, O75907); Phosphatidate phosphatase LPIN1 (LPIN1, Q14693)

Metabolites:
Arachidonyl-CoA; Coenzyme A; DG(14:1(9Z)/20:4(5Z,8Z,11Z,14Z)/0:0); Dihydroxyacetone phosphate; Docosahexaenoyl-CoA; Glycerol 3-phosphate; Hydrogen Ion; LPA(14:1(9Z)/0:0); Myristoleoyl-CoA; NAD; NADH; PA(14:1(9Z)/20:4(5Z,8Z,11Z,14Z)); Phosphate; TG(14:1(9Z)/20:4(5Z,8Z,11Z,14Z)/22:6(4Z,7Z,10Z,13Z,16Z,19Z)); Water

Reactions:
1. NADH + Dihydroxyacetone phosphate + Hydrogen Ion => NAD + Glycerol 3-phosphate; enzyme: Glycerol-3-phosphate dehydrogenase [NAD(+)], cytoplasmic (GPD1)
2. Myristoleoyl-CoA + Glycerol 3-phosphate => Coenzyme A + LPA(14:1(9Z)/0:0); enzyme: Glycerol-3-phosphate acyltransferase 1, mitochondrial (GPAM)
3. Arachidonyl-CoA + LPA(14:1(9Z)/0:0) => Coenzyme A + PA(14:1(9Z)/20:4(5Z,8Z,11Z,14Z)); enzyme: 1-acyl-sn-glycerol-3-phosphate acyltransferase alpha (AGPAT1)
4. Water + PA(14:1(9Z)/20:4(5Z,8Z,11Z,14Z)) => DG(14:1(9Z)/20:4(5Z,8Z,11Z,14Z)/0:0) + Phosphate; enzyme: Phosphatidate phosphatase LPIN1 (LPIN1)
5. Docosahexaenoyl-CoA + DG(14:1(9Z)/20:4(5Z,8Z,11Z,14Z)/0:0) => Coenzyme A + TG(14:1(9Z)/20:4(5Z,8Z,11Z,14Z)/22:6(4Z,7Z,10Z,13Z,16Z,19Z)); enzyme: Diacylglycerol O-acyltransferase 1 (DGAT1)

Linked pathways:
Glycolysis via Dihydroxyacetone phosphate

References:
PMID 18238778, PMID 21873652, PMID 16214399, PMID 8944226, PMID 24549054, PMID 7772607, PMID 14702039, PMID 17974005